360107.7 (emmamglass/ProbioticsAndWomensHealth): Thiamine metabolism
Organism: Campylobacter hominis ATCC BAA-381
7 reactions and 8 genes.
The model file names no subsystems; reactions are grouped by the subsystem or pathway that their identifiers have in BiGG, VMH, KEGG or MetaCyc, so a group may be only a fragment of its pathway.
Gene identifiers with a prefix, such as cha:CHAB381_1297, appear to be sequence matches in KEGG and can belong to other species.

1. 1-Deoxy-D-Xylulose-5-Phosphate Synthase (rxn27845_c), EC 2.2.1.7
   Pyruvate + H+ + Glyceraldehyde3-phosphate => CO2 + 1-deoxy-D-xylulose5-phosphate  (cytosol)
   Genes: cha:CHAB381_1297

2. Hydroxymethylpyrimidine Kinase (Phosphorylating) (rxn28046_c), EC 2.7.1.49
   Toxopyrimidine + ATP <=> ADP + H+ + 4-Amino-5-phosphomethyl-2-methylpyrimidine  (cytosol)
   Genes: cha:CHAB381_1498

3. Hydroxymethylpyrimidine Phosphokinase (rxn28109_c), EC 2.7.4.7
   4-Amino-5-phosphomethyl-2-methylpyrimidine + ATP <=> ADP + 4-Amino-2-methyl-5-diphosphomethylpyrimidine  (cytosol)
   Genes: cha:CHAB381_1498

4. Tmp-Ppase (rxn29006_c), EC 2.5.1.3
   4-Methyl-5--2-phosphoethyl-thiazole + 4-Amino-2-methyl-5-diphosphomethylpyrimidine + H+ <=> PPi + Thiamine phosphate  (cytosol)
   Genes: cha:CHAB381_0436 or cgeo:CGEO_1452

5. ATP:thiamin-phosphate phosphotransferase (rxn38718_c), EC 2.7.4.16
   Thiamine phosphate + ATP => ADP + TPP  (cytosol)
   Genes: mev:Metev_2006 or cha:CHAB381_0702

6. Thiamin Diphosphate Phosphohydrolase (rxn31790_c), EC 3.6.1.15
   H2O + TPP <=> Phosphate + H+ + Thiamine phosphate  (cytosol)
   Genes: psuu:Psuf_007680

7. Rxnqt-4191.D (rxn33098_c), EC 3.1.3.-, 3.1.3.100, 3.1.3.2
   H2O + Thiamine phosphate => Thiamin + Phosphate + H+  (cytosol)
   Genes: llm:llmg_1854 or psuu:Psuf_007680

Genes: mev:Metev_2006, cha:CHAB381_0702, cha:CHAB381_0436, cgeo:CGEO_1452, cha:CHAB381_1297, cha:CHAB381_1498, llm:llmg_1854, psuu:Psuf_007680